Beta-alanine metabolism in Streptococcus agalactiae BSU248
Subsystem of AGORA2 Streptococcus agalactiae BSU248, a genome-scale metabolic model of Streptococcus agalactiae BSU248, version 2.01. It holds 7 reactions and 11 genes.

reaction | equation | compartment | EC | gene rule | PMID
Aminobutyraldehyde Dehydrogenase | 4-Aminobutanal + H2O + NAD+ → 4-Aminobutanoate + 2 H+ + NADH | cytosol | 1.2.1.-, 1.2.1.19, 1.2.1.3 | WP_000323650.1 or (SAG0095_RS111390 or WP_000542450.1) | -
4-Aminobutyraldehyde:nad[c]+ oxidoreductase | 4-Aminobutanal + H2O + NADP+ ⇌ 4-Aminobutanoate + 2 H+ + NADPH | cytosol | 1.2.1.3 | WP_000323650.1 | -
beta-Alanyl-CoA cmmonia-lyase | beta-Alanyl-CoA ⇌ H+ + Ammonium + acryloyl-CoA(4-) | cytosol | - | WP_000164574.1 or SAG0095_RS117965 | -
beta-Alanyl-N(pai)-methyl-L-histidine hydrolase | Anserine + H2O ⇌ 3-Methylhistidine + beta-alanine | cytosol | - | SAG0095_RS115810 | -
N-(D-1-carboxyethyl)-beta-alanine:NAD+ oxidoreductase(beta-alanine-forming) | beta-Alanopine + H2O + NAD+ ⇌ beta-alanine + H+ + NADH + Pyruvate | cytosol | - | WP_000358401.1 or QOR44_RS06445 [WP_000166043.1] or SAG0095_RS120130 | -
N-Acetyl-beta-alanine amidohydrolase | H2O + N-Acetyl-beta-alanine ⇌ Acetate + beta-alanine | cytosol | - | nagA [WP_000170470.1] or SAG0095_RS113200 | -
Beta-Aminopropion Aldehyde:NAD+ Oxidoreductase | beta-Aminopropion aldehyde + H2O + NAD+ → beta-alanine + 2 H+ + NADH | cytosol | - | WP_000323650.1 | -